A KEGG organism pathway
Organism: Streptococcus agalactiae ILRI005 (Prokaryotes > Bacteria > Bacilli > Streptococcus)
The steps and any description are KEGG's general ones. This genome's genes are matched to them by orthology.

Reaction sequence 1
1) 5-Phospho-alpha-D-ribose 1-diphosphate + L-Glutamine => 5-Phosphoribosylamine. 5-Phosphoribosylamine + Diphosphate + L-Glutamate <=> L-Glutamine + 5-Phospho-alpha-D-ribose 1-diphosphate + H2O (R01072, EC 2.4.2.14). Catalysed by amidophosphoribosyltransferase: MSA_620.
2) 5-Phosphoribosylamine => 5'-Phosphoribosylglycinamide. ATP + 5-Phosphoribosylamine + Glycine <=> ADP + Orthophosphate + 5'-Phosphoribosylglycinamide (R04144, EC 6.3.4.13). Catalysed by phosphoribosylamine---glycine ligase: MSA_810.
3) 5'-Phosphoribosylglycinamide => 5'-Phosphoribosyl-N-formylglycinamide. 10-Formyltetrahydrofolate + 5'-Phosphoribosylglycinamide <=> Tetrahydrofolate + 5'-Phosphoribosyl-N-formylglycinamide (R04325, EC 2.1.2.2). Catalysed by phosphoribosylglycinamide formyltransferase 1: MSA_640.
4) 5'-Phosphoribosyl-N-formylglycinamide => 2-(Formamido)-N1-(5'-phosphoribosyl)acetamidine. ATP + 5'-Phosphoribosyl-N-formylglycinamide + L-Glutamine + H2O <=> ADP + Orthophosphate + 2-(Formamido)-N1-(5'-phosphoribosyl)acetamidine + L-Glutamate (R04463, EC 6.3.5.3). Catalysed by phosphoribosylformylglycinamidine synthase: MSA_610.
5) 2-(Formamido)-N1-(5'-phosphoribosyl)acetamidine => Aminoimidazole ribotide. ATP + 2-(Formamido)-N1-(5'-phosphoribosyl)acetamidine <=> ADP + Orthophosphate + Aminoimidazole ribotide (R04208, EC 6.3.3.1). Catalysed by phosphoribosylformylglycinamidine cyclo-ligase: MSA_630.
6) Aminoimidazole ribotide => 5-Carboxyamino-1-(5-phospho-D-ribosyl)imidazole. ATP + Aminoimidazole ribotide + HCO3- <=> ADP + Orthophosphate + 5-Carboxyamino-1-(5-phospho-D-ribosyl)imidazole (R07404, EC 6.3.4.18). Catalysed by 5-(carboxyamino)imidazole ribonucleotide synthase: MSA_840.
7) 5-Carboxyamino-1-(5-phospho-D-ribosyl)imidazole <=> 1-(5-Phospho-D-ribosyl)-5-amino-4-imidazolecarboxylate (R07405, EC 5.4.99.18). Catalysed by 5-(carboxyamino)imidazole ribonucleotide mutase: MSA_820.
8) 1-(5-Phospho-D-ribosyl)-5-amino-4-imidazolecarboxylate <=> 1-(5'-Phosphoribosyl)-5-amino-4-(N-succinocarboxamide)-imidazole. ATP + 1-(5-Phospho-D-ribosyl)-5-amino-4-imidazolecarboxylate + L-Aspartate <=> ADP + Orthophosphate + 1-(5'-Phosphoribosyl)-5-amino-4-(N-succinocarboxamide)-imidazole (R04591, EC 6.3.2.6). Catalysed by phosphoribosylaminoimidazole-succinocarboxamide synthase: MSA_580.
9) 1-(5'-Phosphoribosyl)-5-amino-4-(N-succinocarboxamide)-imidazole <=> 1-(5'-Phosphoribosyl)-5-amino-4-imidazolecarboxamide. 1-(5'-Phosphoribosyl)-5-amino-4-(N-succinocarboxamide)-imidazole <=> Fumarate + 1-(5'-Phosphoribosyl)-5-amino-4-imidazolecarboxamide (R04559, EC 4.3.2.2). Catalysed by adenylosuccinate lyase: MSA_870.
10) 1-(5'-Phosphoribosyl)-5-amino-4-imidazolecarboxamide => 1-(5'-Phosphoribosyl)-5-formamido-4-imidazolecarboxamide. 10-Formyltetrahydrofolate + 1-(5'-Phosphoribosyl)-5-amino-4-imidazolecarboxamide <=> Tetrahydrofolate + 1-(5'-Phosphoribosyl)-5-formamido-4-imidazolecarboxamide (R04560, EC 2.1.2.3). Catalysed by phosphoribosylaminoimidazolecarboxamide formyltransferase / IMP cyclohydrolase: MSA_660.
11) 1-(5'-Phosphoribosyl)-5-formamido-4-imidazolecarboxamide <=> IMP. IMP + H2O <=> 1-(5'-Phosphoribosyl)-5-formamido-4-imidazolecarboxamide (R01127, EC 3.5.4.10). Catalysed by phosphoribosylaminoimidazolecarboxamide formyltransferase / IMP cyclohydrolase: MSA_660.

Reaction sequence 2
1) IMP => Xanthosine 5'-phosphate. IMP + NAD+ + H2O <=> Xanthosine 5'-phosphate + NADH + H+ (R01130, EC 1.1.1.205). Catalysed by IMP dehydrogenase: MSA_22370.
2) Xanthosine 5'-phosphate => GMP. ATP + Xanthosine 5'-phosphate + Ammonia <=> AMP + Diphosphate + GMP (R01230, EC 6.3.5.2). Catalysed by GMP synthase (glutamine-hydrolysing): MSA_10880. Alternatively: ATP + Xanthosine 5'-phosphate + L-Glutamine + H2O <=> AMP + Diphosphate + GMP + L-Glutamate (R01231, EC 6.3.5.2). Catalysed by GMP synthase (glutamine-hydrolysing): MSA_10880.
3) GMP <=> GDP. ATP + GMP <=> ADP + GDP (R00332, EC 2.7.4.8). Catalysed by guanylate kinase: MSA_3810.
4) GDP <=> GTP. ATP + GDP <=> ADP + GTP (R00330, EC 2.7.4.6). Catalysed by nucleoside-diphosphate kinase: MSA_10460.

Reaction sequence 3
1) IMP => N6-(1,2-Dicarboxyethyl)-AMP. GTP + IMP + L-Aspartate <=> GDP + Orthophosphate + N6-(1,2-Dicarboxyethyl)-AMP (R01135, EC 6.3.4.4). Catalysed by adenylosuccinate synthase: MSA_19560.
2) N6-(1,2-Dicarboxyethyl)-AMP => AMP. N6-(1,2-Dicarboxyethyl)-AMP <=> Fumarate + AMP (R01083, EC 4.3.2.2). Catalysed by adenylosuccinate lyase: MSA_870.
3) AMP <=> ADP. ATP + AMP <=> 2 ADP (R00127, EC 2.7.4.3). Catalysed by adenylate kinase: MSA_1190.
4) ADP <=> ATP. ATP + NDP <=> ADP + Nucleoside triphosphate (R00331, EC 2.7.4.6). Catalysed by nucleoside-diphosphate kinase: MSA_10460.

Reaction sequence 4
1) ADP => dADP. dADP + Thioredoxin disulfide + H2O <=> Thioredoxin + ADP (R02017, EC 1.17.4.1). Catalysed by ribonucleoside-diphosphate reductase alpha chain: MSA_5030, MSA_9630; ribonucleoside-diphosphate reductase beta chain: MSA_5010, MSA_9620.
2) dADP <=> dATP. ATP + dADP <=> ADP + dATP (R01137, EC 2.7.4.6). Catalysed by nucleoside-diphosphate kinase: MSA_10460.
3) New starting compound: GDP => dGDP. dGDP + Thioredoxin disulfide + H2O <=> GDP + Thioredoxin (R02019, EC 1.17.4.1). Catalysed by ribonucleoside-diphosphate reductase alpha chain: MSA_5030, MSA_9630; ribonucleoside-diphosphate reductase beta chain: MSA_5010, MSA_9620.
4) dGDP <=> dGTP. ATP + dGDP <=> ADP + dGTP (R01857, EC 2.7.4.6). Catalysed by nucleoside-diphosphate kinase: MSA_10460.
5) New starting compound: CDP => dCDP. dCDP + Thioredoxin disulfide + H2O <=> Thioredoxin + CDP (R02024, EC 1.17.4.1). Catalysed by ribonucleoside-diphosphate reductase alpha chain: MSA_5030, MSA_9630; ribonucleoside-diphosphate reductase beta chain: MSA_5010, MSA_9620.
6) dCDP => dCTP. ATP + dCDP <=> ADP + dCTP (R02326, EC 2.7.4.6). Catalysed by nucleoside-diphosphate kinase: MSA_10460.
7) New starting compound: UDP => dUDP. dUDP + Thioredoxin disulfide + H2O <=> Thioredoxin + UDP (R02018, EC 1.17.4.1). Catalysed by ribonucleoside-diphosphate reductase alpha chain: MSA_5030, MSA_9630; ribonucleoside-diphosphate reductase beta chain: MSA_5010, MSA_9620.
8) dUDP => dUTP. ATP + dUDP <=> ADP + dUTP (R02331, EC 2.7.4.6). Catalysed by nucleoside-diphosphate kinase: MSA_10460.

Reaction sequence 5 (genes listed for only part of it)
1) AMP => IMP. Reaction R00181. No gene is listed for this step.
2) IMP => Inosine. IMP + H2O <=> Inosine + Orthophosphate (R01126, EC 3.1.3.5). Catalysed by 5'-nucleotidase: MSA_14540.
3) From the substrate of step 1: AMP => Adenosine. AMP + H2O <=> Adenosine + Orthophosphate (R00183, EC 3.1.3.5). Catalysed by 5'-nucleotidase: MSA_14540.
4) Adenosine => Inosine. Adenosine + H2O <=> Inosine + Ammonia (R01560, EC 3.5.4.4). Catalysed by adenosine deaminase: MSA_6810.
5) Inosine <=> Hypoxanthine. Inosine + Orthophosphate <=> Hypoxanthine + alpha-D-Ribose 1-phosphate (R01863, EC 2.4.2.1). Catalysed by purine-nucleoside phosphorylase: Purine nucleoside phosphorylase (MSA_13030); purine-nucleoside phosphorylase: MSA_13010.
6) Hypoxanthine => Xanthine. Reaction R01768 or R01769. No gene is listed for this step.
7) Xanthine => Urate. Reaction R02103 or R02107. No gene is listed for this step.

Reaction sequence 6 (genes listed for only part of it)
1) GMP => Guanosine. GMP + H2O <=> Guanosine + Orthophosphate (R01227, EC 3.1.3.5). Catalysed by 5'-nucleotidase: MSA_14540.
2) Guanosine <=> Guanine. Guanosine + Orthophosphate <=> Guanine + alpha-D-Ribose 1-phosphate (R02147, EC 2.4.2.1). Catalysed by purine-nucleoside phosphorylase: Purine nucleoside phosphorylase; purine-nucleoside phosphorylase: MSA_13010.
3) Guanine => Xanthine. Reaction R01676. No gene is listed for this step.
4) Xanthine => Urate. Reaction R02103 or R02107. No gene is listed for this step.

Further reactions
- D-Ribose 5-phosphate => 5-Phospho-alpha-D-ribose 1-diphosphate. ATP + D-Ribose 5-phosphate <=> AMP + 5-Phospho-alpha-D-ribose 1-diphosphate (R01049, EC 2.7.6.1). Catalysed by ribose-phosphate pyrophosphokinase: MSA_12150, MSA_520.
- 1-(5'-Phosphoribosyl)-5-amino-4-imidazolecarboxamide <=> 5-Amino-4-imidazolecarboxyamide. 1-(5'-Phosphoribosyl)-5-amino-4-imidazolecarboxamide + Diphosphate <=> 5-Amino-4-imidazolecarboxyamide + 5-Phospho-alpha-D-ribose 1-diphosphate (R04378, EC 2.4.2.7). Catalysed by adenine phosphoribosyltransferase: MSA_13310.
- Hypoxanthine => IMP. IMP + Diphosphate <=> Hypoxanthine + 5-Phospho-alpha-D-ribose 1-diphosphate (R01132, EC 2.4.2.8). Catalysed by hypoxanthine phosphoribosyltransferase: MSA_150.
- Adenine <=> Deoxyadenosine. Deoxyadenosine + Orthophosphate <=> Adenine + 2-Deoxy-D-ribose 1-phosphate (R02557, EC 2.4.2.1). Catalysed by purine-nucleoside phosphorylase: Purine nucleoside phosphorylase; purine-nucleoside phosphorylase: MSA_13010.
- dAMP <=> dADP. ATP + dAMP <=> ADP + dADP (R01547, EC 2.7.4.3). Catalysed by adenylate kinase: MSA_1190.
- dAMP <=> Deoxyadenosine. dAMP + H2O <=> Deoxyadenosine + Orthophosphate (R02088, EC 3.1.3.5). Catalysed by 5'-nucleotidase: MSA_14540.
- Deoxyadenosine => Deoxyinosine. Deoxyadenosine + H2O <=> Deoxyinosine + Ammonia (R02556, EC 3.5.4.4). Catalysed by adenosine deaminase: MSA_6810.
- Deoxyinosine <=> Hypoxanthine. Deoxyinosine + Orthophosphate <=> Hypoxanthine + 2-Deoxy-D-ribose 1-phosphate (R02748, EC 2.4.2.1). Catalysed by purine-nucleoside phosphorylase: Purine nucleoside phosphorylase; purine-nucleoside phosphorylase: MSA_13010.
- AMP <=> Adenine. AMP + Diphosphate <=> Adenine + 5-Phospho-alpha-D-ribose 1-diphosphate (R00190, EC 2.4.2.7). Catalysed by adenine phosphoribosyltransferase: MSA_13310.
- Adenosine <=> Adenine. Adenosine + Orthophosphate <=> Adenine + alpha-D-Ribose 1-phosphate (R01561, EC 2.4.2.1). Catalysed by purine-nucleoside phosphorylase: Purine nucleoside phosphorylase; purine-nucleoside phosphorylase: MSA_13010.
- Xanthine => Xanthosine 5'-phosphate. Xanthosine 5'-phosphate + Diphosphate <=> Xanthine + 5-Phospho-alpha-D-ribose 1-diphosphate (R02142, EC 2.4.2.22, 2.4.2.8). Catalysed by hypoxanthine phosphoribosyltransferase: MSA_150; xanthine phosphoribosyltransferase: MSA_12040.
- Xanthosine 5'-phosphate => Xanthosine. Xanthosine 5'-phosphate + H2O <=> Xanthosine + Orthophosphate (R02719, EC 3.1.3.5). Catalysed by 5'-nucleotidase: MSA_14540.
- Xanthosine <=> Xanthine. Xanthosine + Orthophosphate <=> Xanthine + alpha-D-Ribose 1-phosphate (R02297, EC 2.4.2.1). Catalysed by purine-nucleoside phosphorylase: Purine nucleoside phosphorylase; purine-nucleoside phosphorylase: MSA_13010.
- Carbamoyl phosphate => HCO3- + Ammonia. ATP + Ammonia + HCO3- <=> ADP + Carbamoyl phosphate + H2O (R00150, EC 2.7.2.2). Catalysed by carbamate kinase: MSA_21750, MSA_22450.
- ATP => dATP. ATP + Formate <=> dATP + CO2 + H2O (R11634, EC 1.1.98.6). Catalysed by ribonucleoside-triphosphate reductase (formate): MSA_21420.
- GMP => IMP. IMP + Ammonia + NADP+ <=> GMP + NADPH + H+ (R01134, EC 1.7.1.7). Catalysed by GMP reductase: MSA_12050.
- Guanine => GMP. GMP + Diphosphate <=> Guanine + 5-Phospho-alpha-D-ribose 1-diphosphate (R01229, EC 2.4.2.22, 2.4.2.8). Catalysed by hypoxanthine phosphoribosyltransferase: MSA_150; xanthine phosphoribosyltransferase: MSA_12040.
- dGTP => dGMP. dGTP + H2O <=> dGMP + Diphosphate (R01855, EC 3.6.1.-). Catalysed by XTP/dITP diphosphohydrolase: MSA_17260.
- dGMP <=> Deoxyguanosine. dGMP + H2O <=> Deoxyguanosine + Orthophosphate (R01968, EC 3.1.3.5). Catalysed by 5'-nucleotidase: MSA_14540.
- dGMP <=> dGDP. ATP + dGMP <=> ADP + dGDP (R02090, EC 2.7.4.8). Catalysed by guanylate kinase: MSA_3810.
- N6-Succino-2-amino-2'-deoxyadenylate => dZMP. N6-Succino-2-amino-2'-deoxyadenylate <=> dZMP + Fumarate (R12851, EC 4.3.2.2). Catalysed by adenylosuccinate lyase: MSA_870.
- dZMP => dZDP. dZMP + ATP <=> dZDP + ADP (R12852, EC 2.7.4.8). Catalysed by guanylate kinase: MSA_3810.
- dZDP => dZTP. dZDP + ATP <=> dZTP + ADP (R12853, EC 2.7.4.6). Catalysed by nucleoside-diphosphate kinase: MSA_10460.
- Deoxyguanosine <=> Guanine. Deoxyguanosine + Orthophosphate <=> Guanine + 2-Deoxy-D-ribose 1-phosphate (R01969, EC 2.4.2.1). Catalysed by purine-nucleoside phosphorylase: Purine nucleoside phosphorylase; purine-nucleoside phosphorylase: MSA_13010.
- GTP => Guanosine 3'-diphosphate 5'-triphosphate. ATP + GTP <=> AMP + Guanosine 3'-diphosphate 5'-triphosphate (R00429, EC 2.7.6.5). Catalysed by GTP diphosphokinase / guanosine-3',5'-bis(diphosphate) 3'-diphosphatase: MSA_20290; GTP pyrophosphokinase: MSA_12130, MSA_14500.
- Guanosine 3',5'-bis(diphosphate) <=> GDP. Guanosine 3',5'-bis(diphosphate) + H2O <=> GDP + Diphosphate (R00336, EC 3.1.7.2). Catalysed by GTP diphosphokinase / guanosine-3',5'-bis(diphosphate) 3'-diphosphatase: MSA_20290.
- GTP => dGTP. GTP + Formate <=> dGTP + CO2 + H2O (R11633, EC 1.1.98.6). Catalysed by ribonucleoside-triphosphate reductase (formate): MSA_21420.
- IDP <=> ITP. ATP + IDP <=> ADP + ITP (R00722, EC 2.7.4.6). Catalysed by nucleoside-diphosphate kinase: MSA_10460.
- ITP => IMP. ITP + H2O <=> IMP + Diphosphate (R00720, EC 3.6.1.66). Catalysed by XTP/dITP diphosphohydrolase: MSA_17260.
- ADP-ribose => D-Ribose 5-phosphate. ADP-ribose + H2O <=> AMP + D-Ribose 5-phosphate (R01054, EC 3.6.1.13, 3.6.1.-). Catalysed by ADP-ribose diphosphatase: MSA_16560.
- alpha-D-Ribose 1-phosphate <=> D-Ribose 5-phosphate (R01057, EC 5.4.2.2, 5.4.2.7). Catalysed by phosphoglucomutase: MSA_11880, MSA_5960; phosphopentomutase: MSA_13050, MSA_21250.
- XTP => Xanthosine 5'-phosphate. XTP + H2O <=> Xanthosine 5'-phosphate + Diphosphate (R02720, EC 3.6.1.66). Catalysed by XTP/dITP diphosphohydrolase: MSA_17260.
- dIDP <=> dITP. ATP + dIDP <=> ADP + dITP (R03530, EC 2.7.4.6). Catalysed by nucleoside-diphosphate kinase: MSA_10460.
- dITP => 2'-Deoxyinosine 5'-phosphate. dITP + H2O <=> 2'-Deoxyinosine 5'-phosphate + Diphosphate (R03531, EC 3.6.1.66). Catalysed by XTP/dITP diphosphohydrolase: MSA_17260.
- 2',3'-Cyclic AMP => 3'-AMP. 2',3'-Cyclic AMP + H2O <=> 3'-AMP (R03537, EC 3.1.4.16). Catalysed by 2',3'-cyclic-nucleotide 2'-phosphodiesterase / 3'-nucleotidase: MSA_20300.
- 3'-AMP => Adenosine. 3'-AMP + H2O <=> Adenosine + Orthophosphate (R01562, EC 3.1.3.6). Catalysed by 2',3'-cyclic-nucleotide 2'-phosphodiesterase / 3'-nucleotidase: MSA_20300.
- 2',3'-Cyclic GMP => Guanosine 3'-phosphate. 2',3'-Cyclic GMP + H2O <=> Guanosine 3'-phosphate (R05135, EC 3.1.4.16). Catalysed by 2',3'-cyclic-nucleotide 2'-phosphodiesterase / 3'-nucleotidase: MSA_20300.
- Guanosine 3'-phosphate => Guanosine. Guanosine 3'-phosphate + H2O <=> Guanosine + Orthophosphate (R02148, EC 3.1.3.6). Catalysed by 2',3'-cyclic-nucleotide 2'-phosphodiesterase / 3'-nucleotidase: MSA_20300.

The pathway described above: Purine metabolism - Streptococcus agalactiae ILRI005
KEGG pathway sagi00230
Class: Metabolism > Nucleotide metabolism

Modules complete in this genome
- De novo purine biosynthesis, PRPP + glutamine => IMP (M00048)
- Adenine ribonucleotide biosynthesis, IMP => ADP,ATP (M00049)
- Guanine ribonucleotide biosynthesis, IMP => GDP,GTP (M00050)
- Deoxyribonucleotide biosynthesis, ADP/GDP/CDP/UDP => dATP/dGTP/dCTP/dUTP (M00053)
- PRPP biosynthesis, ribose-5P => PRPP (M00005)
